blankName (saracardoso/Metabolic_Models): Peptide metabolism (part 1 of 2)
Organism: Homo sapiens
242 reactions.

1. Metabolism (Formation/Degradation) of AlaArgCys
   2 H2O + Alanyl-Arginyl-Cysteine → alanine + arginine + cysteine  (cytosol) Closed in the default model.

2. Metabolism (Formation/Degradation) of ArgAlaAla
   arginine + D-alanyl-D-alanine → H2O + Arginyl-Alanyl-Alanine  (cytosol) Closed in the default model.

3. Metabolism (Formation/Degradation) of ArgGluGlu
   2 H2O + Arginyl-Glutamyl-Glutamate ⇌ arginine + 2 glutamate  (cytosol)

4. Metabolism (Formation/Degradation) of ArgGlyGly
   arginine + Glycyl-Glycine → H2O + Arginyl-Glycyl-Glycine  (cytosol) Closed in the default model.

5. Metabolism (Formation/Degradation) of AlaArgGly
   2 H2O + Alanyl-Arginyl-Glycine → alanine + arginine + glycine  (cytosol) Closed in the default model.

6. Metabolism (Formation/Degradation) of AlaAsnLeu
   2 H2O + Alanyl-Asparaginyl-Leucine → alanine + asparagine + leucine  (cytosol) Closed in the default model.

7. Metabolism (Formation/Degradation) of AlaGlyLys
   2 H2O + Alanyl-Glycyl-Lysine → alanine + glycine + lysine  (cytosol) Closed in the default model.

8. Metabolism (Formation/Degradation) of AlaHisAla
   2 H2O + Alanyl-Histidyl-Alanine → 2 alanine + histidine  (cytosol) Closed in the default model.

9. Metabolism (Formation/Degradation) of AlaLysThr
   2 H2O + Alanyl-Lysine-Threonine → alanine + lysine + threonine  (cytosol) Closed in the default model.

10. Metabolism (Formation/Degradation) of ArgAlaPhe
   2 H2O + Arginyl-Alanine-Phenylalanine → alanine + arginine + phenylalanine  (cytosol) Closed in the default model.

11. Metabolism (Formation/Degradation) of ArgAlaThr
   2 H2O + Arginyl-Alanyl-Threonine → alanine + arginine + threonine  (cytosol) Closed in the default model.

12. Metabolism (Formation/Degradation) of ArgArg
   H2O + Arginyl-Arginine → 2 arginine  (cytosol) Closed in the default model.

13. Metabolism (Formation/Degradation) of ArgArgLys
   2 H2O + Arginyl-Arginyl-Lysine → 2 arginine + lysine  (cytosol) Closed in the default model.

14. Metabolism (Formation/Degradation) of ArgArgMet
   2 H2O + Arginyl-Arginyl-Metheonine → 2 arginine + methionine  (cytosol) Closed in the default model.

15. Metabolism (Formation/Degradation) of ArgCysGly
   2 H2O + Arginyl-Cystinyl-Glycine → arginine + cysteine + glycine  (cytosol) Closed in the default model.

16. Metabolism (Formation/Degradation) of ArgCysSer
   2 H2O + Arginyl-Cystinyl-Serine → arginine + cysteine + serine  (cytosol) Closed in the default model.

17. Metabolism (Formation/Degradation) of ArgGluPro
   2 H2O + Arginyl-Glutamyl-Proline → arginine + glutamate + proline  (cytosol) Closed in the default model.

18. Metabolism (Formation/Degradation) of ArgHisThr
   2 H2O + Arginyl-Histidyl-Threonine → arginine + histidine + threonine  (cytosol) Closed in the default model.

19. Metabolism (Formation/Degradation) of ArgLeuPhe
   2 H2O + Arginyl-Leucyl-Phenylalanine → arginine + leucine + phenylalanine  (cytosol) Closed in the default model.

20. Metabolism (Formation/Degradation) of ArgLysAsp
   2 H2O + Arginyl-Lysyl-Aspartate → arginine + aspartate + lysine  (cytosol) Closed in the default model.

21. Metabolism (Formation/Degradation) of ArgPheArg
   2 H2O + Arginyl-Phenylalanine-Arginine → 2 arginine + phenylalanine  (cytosol) Closed in the default model.

22. Metabolism (Formation/Degradation) of ArgProMet
   2 H2O + Arginyl-Prolyl-Methionine → arginine + methionine + proline  (cytosol) Closed in the default model.

23. Metabolism (Formation/Degradation) of ArgProThr
   2 H2O + Arginyl-Prolyl-Threonine → arginine + proline + threonine  (cytosol) Closed in the default model.

24. Metabolism (Formation/Degradation) of ArgSerSer
   2 H2O + Arginyl-Seryl-Serine → arginine + 2 serine  (cytosol) Closed in the default model.

25. Metabolism (Formation/Degradation) of ArgtyrVal
   2 H2O + Argtyrval → arginine + tyrosine + valine  (cytosol) Closed in the default model.

26. Metabolism (Formation/Degradation) of ArgValCys
   2 H2O + Arginyl-Valyl-Cysteine → arginine + cysteine + valine  (cytosol) Closed in the default model.

27. Metabolism (Formation/Degradation) of ArgValTrp
   2 H2O + Arginyl-Valyl-Tryptophan → arginine + tryptophan + valine  (cytosol) Closed in the default model.

28. Metabolism (Formation/Degradation) of TrpGlyLeu
   tryptophan + Glycylleucine → H2O + Tryptophanyl-Glycyl-Leucine  (cytosol) Closed in the default model.

29. Metabolism (Formation/Degradation) of TrpGlyPhe
   tryptophan + Glycyl-Phenylalanine → H2O + Tryptophanyl-Glycyl-Phenylalanine  (cytosol) Closed in the default model.

30. Metabolism (Formation/Degradation) of TrpProGly
   tryptophan + L-Prolinylglycine → H+ + H2O + Tryptophanyl-Prolyl-Glycine  (cytosol) Closed in the default model.

31. Metabolism (Formation/Degradation) of AsnAsnArg
   2 H2O + Asparaginyl-Asparaginyl-Arginine → arginine + 2 asparagine  (cytosol) Closed in the default model.

32. Metabolism (Formation/Degradation) of AsnCysCys
   2 H2O + Asparaginyl-Cysteinyl-Cysteine → asparagine + 2 cysteine  (cytosol) Closed in the default model.

33. Metabolism (Formation/Degradation) of AsnMetPro
   2 H2O + Asparaginyl-Methionyl-Proline → asparagine + methionine + proline  (cytosol) Closed in the default model.

34. Metabolism (Formation/Degradation) of AsnPheAsp
   2 H2O + Asparaginyl-Phenylalanyl-Aspartate → asparagine + aspartate + phenylalanine  (cytosol) Closed in the default model.

35. Metabolism (Formation/Degradation) of AsnPheCys
   2 H2O + Asparaginyl-Phenylalanyl-Cysteine → asparagine + cysteine + phenylalanine  (cytosol) Closed in the default model.

36. Metabolism (Formation/Degradation) of AsntyrGly
   2 H2O + Asparaginyl-Tyrosyl-Glycine → asparagine + glycine + tyrosine  (cytosol) Closed in the default model.

37. Metabolism (Formation/Degradation) of AsntyrPhe
   2 H2O + Asparaginyl-Tyrosyl-Phenylalanine → asparagine + phenylalanine + tyrosine  (cytosol) Closed in the default model.

38. Metabolism (Formation/Degradation) of AsntyrThr
   2 H2O + Asparaginyl-Tyrosyl-Threonine → asparagine + threonine + tyrosine  (cytosol) Closed in the default model.

39. Metabolism (Formation/Degradation) of AspAlaArg
   2 H2O + Asparaginyl-Alanyl-Arginine → alanine + arginine + aspartate  (cytosol) Closed in the default model.

40. Metabolism (Formation/Degradation) of AspAsnGlu
   2 H2O + Aspartyl-Asparaginyl-Glutamate → asparagine + aspartate + glutamate  (cytosol) Closed in the default model.

41. Metabolism (Formation/Degradation) of AspGlu
   H2O + Aspartyl-Glutamate → aspartate + glutamate  (cytosol) Closed in the default model.

42. Metabolism (Formation/Degradation) of AspGluPro
   2 H2O + Aspartyl-Glutamyl-Proline → aspartate + glutamate + proline  (cytosol) Closed in the default model.

43. Metabolism (Formation/Degradation) of AspGluTrp
   2 H2O + Aspartyl-Glutamyl-Tryptophan → aspartate + glutamate + tryptophan  (cytosol) Closed in the default model.

44. Metabolism (Formation/Degradation) of AspHisCys
   2 H2O + Aspartyl-Histidyl-Cysteine → aspartate + cysteine + histidine  (cytosol) Closed in the default model.

45. Metabolism (Formation/Degradation) of AspHisPro
   2 H2O + Aspartyl-Histidyl-Proline → aspartate + histidine + proline  (cytosol) Closed in the default model.

46. Metabolism (Formation/Degradation) of AspLysGlu
   2 H2O + Aspartyl-Lysyl-Glutamate → aspartate + glutamate + lysine  (cytosol) Closed in the default model.

47. Metabolism (Formation/Degradation) of AspLysHis
   2 H2O + Aspartyl-Lysyl-Histidine → aspartate + histidine + lysine  (cytosol) Closed in the default model.

48. Metabolism (Formation/Degradation) of AspMetAsp
   2 H2O + Aspartyl-Methionyl-Aspartate → 2 aspartate + methionine  (cytosol) Closed in the default model.

49. Metabolism (Formation/Degradation) of AspProLys
   2 H2O + Aspartyl-Prolyl-Lysine → aspartate + lysine + proline  (cytosol) Closed in the default model.

50. Metabolism (Formation/Degradation) of AspValAsn
   2 H2O + Aspartyl-Valyl-Asparagine → asparagine + aspartate + valine  (cytosol) Closed in the default model.

51. Metabolism (Formation/Degradation) of CysAsnMet
   2 H2O + Cystyl-Asparaginyl-Methionine → asparagine + cysteine + methionine  (cytosol) Closed in the default model.

52. Metabolism (Formation/Degradation) of CysAspPhe
   2 H2O + Cystyl-Aspartyl-Phenylalanine → aspartate + cysteine + phenylalanine  (cytosol) Closed in the default model.

53. Metabolism (Formation/Degradation) of CysCys
   H2O + Cystyl-Cysteine → 2 cysteine  (cytosol) Closed in the default model.

54. Metabolism (Formation/Degradation) of CysGlnMet
   2 H2O + Cystyl-Glutaminyl-Methionine → cysteine + glutamine + methionine  (cytosol) Closed in the default model.

55. Metabolism (Formation/Degradation) of CysGluHis
   2 H2O + Cystyl-Glutamyl-Histidine → cysteine + glutamate + histidine  (cytosol) Closed in the default model.

56. Metabolism (Formation/Degradation) of CysGluTrp
   2 H2O + Cystyl-Glutamyl-Tryptophan → cysteine + glutamate + tryptophan  (cytosol) Closed in the default model.

57. Metabolism (Formation/Degradation) of CysLeuThr
   2 H2O + Cystyl-Leucyl-Threonine → cysteine + leucine + threonine  (cytosol) Closed in the default model.

58. Metabolism (Formation/Degradation) of CysSerMet
   2 H2O + Cystyl-Seryl-Methionine → cysteine + methionine + serine  (cytosol) Closed in the default model.

59. Metabolism (Formation/Degradation) of CystyrAsn
   2 H2O + Cystyl-Tyrosyl-Asparagine → asparagine + cysteine + tyrosine  (cytosol) Closed in the default model.

60. Metabolism (Formation/Degradation) of GlnAsnGln
   2 H2O + Glutaminyl-Asparaginyl-Glutamine → asparagine + 2 glutamine  (cytosol) Closed in the default model.

61. Metabolism (Formation/Degradation) of GlnHisHis
   2 H2O + Glutaminyl-Histidyl-Histidine → glutamine + 2 histidine  (cytosol) Closed in the default model.

62. Metabolism (Formation/Degradation) of GlnHisLys
   2 H2O + Glutaminyl-Histidyl-Lysine → glutamine + histidine + lysine  (cytosol) Closed in the default model.

63. Metabolism (Formation/Degradation) of GlnLysLys
   2 H2O + Glutaminyl-Lysyl-Lysine → glutamine + 2 lysine  (cytosol) Closed in the default model.

64. Metabolism (Formation/Degradation) of GlnLysTrp
   2 H2O + Glutaminyl-Lysyl-Tryptophan → glutamine + lysine + tryptophan  (cytosol) Closed in the default model.

65. Metabolism (Formation/Degradation) of GlnProGlu
   2 H2O + Glutaminyl-Prolyl-Glutamate → glutamate + glutamine + proline  (cytosol) Closed in the default model.

66. Metabolism (Formation/Degradation) of GlnTrpGlu
   2 H2O + Glutaminyl-Tryptophanyl-Glutamate → glutamate + glutamine + tryptophan  (cytosol) Closed in the default model.

67. Metabolism (Formation/Degradation) of GlntyrLeu
   2 H2O + Glutaminyl-Tyrosyl-Leucine → glutamine + leucine + tyrosine  (cytosol) Closed in the default model.

68. Metabolism (Formation/Degradation) of GluArgLeu
   2 H2O + Glutaminyl-Arginyl-Leucine → arginine + glutamate + leucine  (cytosol) Closed in the default model.

69. Metabolism (Formation/Degradation) of GluAsnLeu
   2 H2O + Glutaminyl-Asparaginyl-Leucine → asparagine + glutamate + leucine  (cytosol) Closed in the default model.

70. Metabolism (Formation/Degradation) of GluGlu
   H2O + Glutamyl-Glutamate → 2 glutamate  (cytosol) Closed in the default model.

71. Metabolism (Formation/Degradation) of GluIleLys
   2 H2O + Glutamyl-Isoleucyl-Lysine → glutamate + isoleucine + lysine  (cytosol) Closed in the default model.

72. Metabolism (Formation/Degradation) of GluLeu
   H2O + Glutamyl-Leucine → glutamate + leucine  (cytosol) Closed in the default model.

73. Metabolism (Formation/Degradation) of GluMet
   H2O + Glutamyl-Methionine → glutamate + methionine  (cytosol) Closed in the default model.

74. Metabolism (Formation/Degradation) of GluMetHis
   2 H2O + Glutamyl-Methioninyl-Histidine → glutamate + histidine + methionine  (cytosol) Closed in the default model.

75. Metabolism (Formation/Degradation) of GluThr
   H2O + Glutamyl-Threonine → glutamate + threonine  (cytosol) Closed in the default model.

76. Metabolism (Formation/Degradation) of GluThrLys
   2 H2O + Glutamyl-Threonyl-Lysine → glutamate + lysine + threonine  (cytosol) Closed in the default model.

77. Metabolism (Formation/Degradation) of GluTrpAla
   2 H2O + Glutamyl-Tryptophanyl-Alanine → alanine + glutamate + tryptophan  (cytosol) Closed in the default model.

78. Metabolism (Formation/Degradation) of GlyHisAsn
   2 H2O + Glycyl-Histidyl-Asparagine → asparagine + glycine + histidine  (cytosol) Closed in the default model.

79. Metabolism (Formation/Degradation) of GlyHisLys
   2 H2O + Glycyl-Histidyl-Lysine → glycine + histidine + lysine  (cytosol) Closed in the default model.

80. Metabolism (Formation/Degradation) of GlyLysCys
   2 H2O + Glycyl-Lysyl-Cysteine → cysteine + glycine + lysine  (cytosol) Closed in the default model.

81. Metabolism (Formation/Degradation) of GlyLysPhe
   2 H2O + Glycyl-Lysyl-Phenylalanine → glycine + lysine + phenylalanine  (cytosol) Closed in the default model.

82. Metabolism (Formation/Degradation) of GlytyrLys
   2 H2O + Glycyl-Tyrosyl-Lysine → glycine + lysine + tyrosine  (cytosol) Closed in the default model.

83. Metabolism (Formation/Degradation) of GlyValHis
   2 H2O + Glycyl-Valyl-Histidine → glycine + histidine + valine  (cytosol) Closed in the default model.

84. Metabolism (Formation/Degradation) of HisArgCys
   2 H2O + Histidyl-Arginyl-Cysteine → arginine + cysteine + histidine  (cytosol) Closed in the default model.

85. Metabolism (Formation/Degradation) of HisArgSer
   2 H2O + Histidyl-Arginyl-Serine → arginine + histidine + serine  (cytosol) Closed in the default model.

86. Metabolism (Formation/Degradation) of HisAsp
   H2O + Histidyl-Aspartate → aspartate + histidine  (cytosol) Closed in the default model.

87. Metabolism (Formation/Degradation) of HisCysCys
   2 H2O + Histidyl-Cystyl-Cysteine → 2 cysteine + histidine  (cytosol) Closed in the default model.

88. Metabolism (Formation/Degradation) of HisGlnAla
   2 H2O + Histidyl-Glutaminyl-Alanine → alanine + glutamine + histidine  (cytosol) Closed in the default model.

89. Metabolism (Formation/Degradation) of HisGlu
   H2O + Histidyl-Glutamate → glutamate + histidine  (cytosol) Closed in the default model.

90. Metabolism (Formation/Degradation) of HisGluGln
   2 H2O + Histidyl-Glutamyl-Glutamine → glutamate + glutamine + histidine  (cytosol) Closed in the default model.

91. Metabolism (Formation/Degradation) of HisGlyLys
   2 H2O + Histidyl-Lysyl-Lysine → glycine + histidine + lysine  (cytosol) Closed in the default model.

92. Metabolism (Formation/Degradation) of HisHisLys
   2 H2O + Histidyl-Histidyl-Lysine → 2 histidine + lysine  (cytosol) Closed in the default model.

93. Metabolism (Formation/Degradation) of HisLysAla
   2 H2O + Histidyl-Lysyl-Alanine → alanine + histidine + lysine  (cytosol) Closed in the default model.

94. Metabolism (Formation/Degradation) of HisLysGlu
   2 H2O + Histidyl-Lysyl-Glutamate → glutamate + histidine + lysine  (cytosol) Closed in the default model.

95. Metabolism (Formation/Degradation) of HisLysIle
   2 H2O + Histidyl-Lysyl-Isoleucine → histidine + isoleucine + lysine  (cytosol) Closed in the default model.

96. Metabolism (Formation/Degradation) of HisLysThr
   2 H2O + Histidyl-Lysyl-Threonine → histidine + lysine + threonine  (cytosol) Closed in the default model.

97. Metabolism (Formation/Degradation) of HisLysVal
   2 H2O + Histidyl-Lysyl-Valine → histidine + lysine + valine  (cytosol) Closed in the default model.

98. Metabolism (Formation/Degradation) of HisMet
   H2O + Histidyl-Methionine → histidine + methionine  (cytosol) Closed in the default model.

99. Metabolism (Formation/Degradation) of HisMetGln
   2 H2O + Histidyl-Methionyl-Glutamine → glutamine + histidine + methionine  (cytosol) Closed in the default model.

100. Metabolism (Formation/Degradation) of HisPheArg
   2 H2O + Histidyl-Phenylalanyl-Arginine → arginine + histidine + phenylalanine  (cytosol) Closed in the default model.

101. Metabolism (Formation/Degradation) of HisProLys
   2 H2O + Histidyl-Prolyl-Lysine → histidine + lysine + proline  (cytosol) Closed in the default model.

102. Metabolism (Formation/Degradation) of HisTrpHis
   2 H2O + Histidyl-Tryptophanyl-Histidine → 2 histidine + tryptophan  (cytosol) Closed in the default model.

103. Metabolism (Formation/Degradation) of IleArgIle
   2 H2O + Isoleucyl-Arginyl-Isoleucine → arginine + 2 isoleucine  (cytosol) Closed in the default model.

104. Metabolism (Formation/Degradation) of IleAsnHis
   2 H2O + Isoleucyl-Asparaginyl-Histidine → asparagine + histidine + isoleucine  (cytosol) Closed in the default model.

105. Metabolism (Formation/Degradation) of IleAsp
   H2O + Isolecyl-Aspartate → aspartate + isoleucine  (cytosol) Closed in the default model.

106. Metabolism (Formation/Degradation) of IleGlnGlu
   2 H2O + Isolecyl-Glutaminyl-Glutamate → glutamate + glutamine + isoleucine  (cytosol) Closed in the default model.

107. Metabolism (Formation/Degradation) of IleGlyArg
   2 H2O + Isolecyl-Glycyl-Arginine → arginine + glycine + isoleucine  (cytosol) Closed in the default model.

108. Metabolism (Formation/Degradation) of IleProLys
   2 H2O + Isolecyl-Prolyl-Lysine → isoleucine + lysine + proline  (cytosol) Closed in the default model.

109. Metabolism (Formation/Degradation) of IleSerArg
   2 H2O + Isolecyl-Seryl-Arginine → arginine + isoleucine + serine  (cytosol) Closed in the default model.

110. Metabolism (Formation/Degradation) of IleTrptyr
   2 H2O + Isolecyl-Tryptophanyl-Tyrosine → isoleucine + tryptophan + tyrosine  (cytosol) Closed in the default model.

111. Metabolism (Formation/Degradation) of LeuAlaArg
   2 H2O + Leucyl-Alanyl-Arginine → alanine + arginine + leucine  (cytosol) Closed in the default model.

112. Metabolism (Formation/Degradation) of LeuAsnAsp
   2 H2O + Leucyl-Asparaginyl-Aspartate → asparagine + aspartate + leucine  (cytosol) Closed in the default model.

113. Metabolism (Formation/Degradation) of LeuAspLys
   2 H2O + Leucyl-Aspartyl-Lysine → aspartate + leucine + lysine  (cytosol) Closed in the default model.

114. Metabolism (Formation/Degradation) of LeuLeuTrp
   2 H2O + Leucyl-Leucyl-Tryptophan → 2 leucine + tryptophan  (cytosol) Closed in the default model.

115. Metabolism (Formation/Degradation) of LeuPro
   H2O + Leucyl-Proline → leucine + proline  (cytosol) Closed in the default model.

116. Metabolism (Formation/Degradation) of LeuProArg
   2 H2O + Leucyl-Prolyl-Arginine → arginine + leucine + proline  (cytosol) Closed in the default model.

117. Metabolism (Formation/Degradation) of LeuSerTrp
   2 H2O + Leucyl-Seryl-Tryptophan → leucine + serine + tryptophan  (cytosol) Closed in the default model.

118. Metabolism (Formation/Degradation) of LeuTrp
   H2O + Leucyl-Tryptophan → leucine + tryptophan  (cytosol) Closed in the default model.

119. Metabolism (Formation/Degradation) of LeuTrpArg
   2 H2O + Leucyl-Tryptophanyl-Arginine → arginine + leucine + tryptophan  (cytosol) Closed in the default model.

120. Metabolism (Formation/Degradation) of Leutyrtyr
   2 H2O + Leucyl-Tyrosyl-Tyrosine → leucine + 2 tyrosine  (cytosol) Closed in the default model.

121. Metabolism (Formation/Degradation) of LeuVal
   H2O + Leucyl-Valine → leucine + valine  (cytosol) Closed in the default model.

122. Metabolism (Formation/Degradation) of LysArgLeu
   H+ + 2 H2O + Lysyl-Arginyl-Leucine → arginine + leucine + lysine  (cytosol) Closed in the default model.

123. Metabolism (Formation/Degradation) of LysCysHis
   2 H2O + Lysyl-Cysteinyl-Histidine → cysteine + histidine + lysine  (cytosol) Closed in the default model.